Phenylalanine metabolism in Faecalitalea cylindroides T2-87
Subsystem of 717960.3 (emmamglass/PATHGENN), a genome-scale metabolic model of Faecalitalea cylindroides T2-87. It holds 8 reactions and 13 genes.
The model file names no subsystems; reactions are grouped by the subsystem or pathway that their identifiers have in BiGG, VMH, KEGG or MetaCyc, so a group may be only a fragment of its pathway.
Gene identifiers with a prefix, such as agl:PYTT_2265, appear to be sequence matches in KEGG and can belong to other species.

1. Phenylalanine Transaminase (rxn38254_c), EC 2.6.1.1, 2.6.1.5, 2.6.1.57
   Phenylpyruvate + L-Glutamate ⇌ L-Phenylalanine + 2-Oxoglutarate  (cytosol)
   Genes: agl:PYTT_2265 or mdv:C5Q96_00430 or tte:TTE1368 or erb:A4V01_01510

2. 2,3-Dehydroadipyl-Coa Hydratase (rxn37816_c), EC 4.2.1.17
   (3S)-3-Hydroxyadipyl-CoA ⇌ 5-Carboxy-2-pentenoyl-CoA + H2O  (cytosol)
   Genes: dex:HWD60_13890

3. Caffeoyl-CoA O-methyltransferase (rxn33688_c), EC 2.1.1.104
   Caffeoyl-CoA + S-Adenosyl-L-methionine ⇌ Feruloyl-CoA + S-Adenosyl-homocysteine + H+  (cytosol)
   Genes: bce:BC4378

4. 4-Hydroxy-2-Oxopentanoate Pyruvate-Lyase (Acetaldehyde-Forming) (rxn00540_c), EC 4.1.3.39
   Pyruvate + Acetaldehyde ⇌ 4-Hydroxy-2-oxovalerate  (cytosol)
   Genes: src:M271_00330

5. 2-phenylacetamide amidohydrolase (rxn32389_c), EC 3.5.1.4
   2-Phenylacetamide + H2O + H+ ⇌ NH3 + PACT  (cytosol)
   Genes: lagg:B0E33_10030 or vei:Veis_0353

6. Phenylacetate-Coa Ligase (rxn30045_c), EC 6.2.1.30
   PACT + ATP + CoA → Phenylacetyl-CoA + PPi + AMP + 2 H+  (cytosol)
   Genes: dba:Dbac_1405 or dwd:DSCW_47150

7. R09840 (rxn16681_c), EC 3.1.2.-
   H2O + Phenylacetyl-CoA → 2-phenylacetate + CoA + H+  (cytosol)
   Genes: euc:EC1_17990

8. N-Benzoylglycine amidohydrolase (rxn01037_c), EC 3.5.1.32
   Hippurate + H2O ⇌ Glycine + Benzoate  (cytosol)
   Genes: thd:BHV28_17330

Genes: agl:PYTT_2265, mdv:C5Q96_00430, tte:TTE1368, erb:A4V01_01510, dba:Dbac_1405, dwd:DSCW_47150, euc:EC1_17990, dex:HWD60_13890, bce:BC4378, src:M271_00330, lagg:B0E33_10030, vei:Veis_0353, thd:BHV28_17330